Nitrogen metabolism in Bacteroides stercoris
Subsystem of 46506.2062 (emmamglass/PATHGENN), a genome-scale metabolic model of Bacteroides stercoris. It holds 5 reactions and 8 genes.
The model file names no subsystems; reactions are grouped by the subsystem or pathway that their identifiers have in BiGG, VMH, KEGG or MetaCyc, so a group may be only a fragment of its pathway.
Gene identifiers with a prefix, such as bhl:Bache_0155, appear to be sequence matches in KEGG and can belong to other species.

- Carbamate + ATP ⇌ ADP + Carbamoylphosphate in the cytosol. ATP:carbamate phosphotransferase (EC 2.7.2.2), encoded by bhl:Bache_0155 or haxi:HAALTHF_04080n or bun:Bun01g_28840 or bsa:Bacsa_3558.
- N2 + 16 H2O + 16 ATP + 8 Reducedferredoxin ⇌ H2 + 16 ADP + 16 Phosphate + 2 NH3 + 6 H+ + 8 Oxidizedferredoxin in the cytosol. reduced ferredoxin:dinitrogen oxidoreductase (ATP-hydrolysing) (EC 1.18.6.1), encoded by mvn:Mevan_1152.
- Hydroxylamine + NADH + 2 H+ → H2O + NAD + NH3 in the cytosol. Hydroxylamine Reductase (Nadh) (EC 1.7.1.10, 1.7.99.1), encoded by mew:MSWAN_2151.
- Ethylnitronate + O2 + H+ + FMNH2 ⇌ H2O + FMN + Acetaldehyde + Nitrite in the cytosol. ethylnitronate:oxygen 2-oxidoreductase (nitrite-forming) (EC 1.13.12.16), encoded by bao:BAMF_2926.
- Nitrite + 3 NADH + 4 H+ → NH4OH + H2O + 3 NAD in the cytosol. ammonium-hydroxide:NADP+ oxidoreductase (EC 1.7.1.4), encoded by dal:Dalk_2354.